A KEGG organism pathway
Organism: Sphingobacterium sp. ML3W (Prokaryotes > Bacteria > Bacteroidota > Sphingobacterium)
Derived from the reference map by orthology, which does not show that the pathway is active here.

## Reaction sequence 1
1. Acetyl-CoA + Oxaloacetate <=> Citrate. Citrate + CoA <=> Acetyl-CoA + H2O + Oxaloacetate (R00351, EC 2.3.3.1, 2.3.3.5). Catalysed by citrate synthase: gltA (KO02_19615); 2-methylcitrate synthase: KO02_06525.
2. Citrate <=> Isocitrate. Citrate <=> cis-Aconitate + H2O (R01325, EC 4.2.1.3). Catalysed by aconitate hydratase 2 / 2-methylisocitrate dehydratase: KO02_14275; aconitate hydratase A / 2-methylisocitrate dehydratase: acnA (KO02_11275), KO02_14270. Then: Isocitrate <=> cis-Aconitate + H2O (R01900, EC 4.2.1.3). Catalysed by aconitate hydratase 2 / 2-methylisocitrate dehydratase: KO02_14275; aconitate hydratase A / 2-methylisocitrate dehydratase: acnA, KO02_14270. Alternatively: Citrate <=> Isocitrate (R01324, EC 4.2.1.3). Catalysed by aconitate hydratase 2 / 2-methylisocitrate dehydratase: KO02_14275; aconitate hydratase A / 2-methylisocitrate dehydratase: acnA, KO02_14270.
3. Isocitrate => 2-Oxoglutarate. Isocitrate + NADP+ <=> Oxalosuccinate + NADPH + H+ (R01899, EC 1.1.1.42). Catalysed by isocitrate dehydrogenase: KO02_08105, KO02_11130. Then: Oxalosuccinate <=> 2-Oxoglutarate + CO2 (R00268, EC 1.1.1.42). Catalysed by isocitrate dehydrogenase: KO02_08105, KO02_11130. Alternatively: Isocitrate + NADP+ <=> 2-Oxoglutarate + CO2 + NADPH + H+ (R00267, EC 1.1.1.42). Catalysed by isocitrate dehydrogenase: KO02_08105, KO02_11130.
4. 2-Oxoglutarate + Enzyme N6-(lipoyl)lysine => [Dihydrolipoyllysine-residue succinyltransferase] S-succinyldihydrolipoyllysine. 2-Oxoglutarate + Thiamin diphosphate <=> 3-Carboxy-1-hydroxypropyl-ThPP + CO2 (R00621, EC 1.2.4.2). Catalysed by 2-oxoglutarate dehydrogenase E1 component: KO02_05935. Then: 3-Carboxy-1-hydroxypropyl-ThPP + Enzyme N6-(lipoyl)lysine <=> [Dihydrolipoyllysine-residue succinyltransferase] S-succinyldihydrolipoyllysine + Thiamin diphosphate (R03316, EC 1.2.4.2). Catalysed by 2-oxoglutarate dehydrogenase E1 component: KO02_05935. Alternatively: 2-Oxoglutarate + Enzyme N6-(lipoyl)lysine <=> [Dihydrolipoyllysine-residue succinyltransferase] S-succinyldihydrolipoyllysine + CO2 (R01700, EC 1.2.4.2). Catalysed by 2-oxoglutarate dehydrogenase E1 component: KO02_05935.
5. [Dihydrolipoyllysine-residue succinyltransferase] S-succinyldihydrolipoyllysine <=> Succinyl-CoA + Enzyme N6-(dihydrolipoyl)lysine. Succinyl-CoA + Enzyme N6-(dihydrolipoyl)lysine <=> CoA + [Dihydrolipoyllysine-residue succinyltransferase] S-succinyldihydrolipoyllysine (R02570, EC 2.3.1.61). Catalysed by 2-oxoglutarate dehydrogenase E2 component (dihydrolipoamide succinyltransferase): KO02_04410, KO02_05930.
6. Enzyme N6-(dihydrolipoyl)lysine <=> Enzyme N6-(lipoyl)lysine. Enzyme N6-(dihydrolipoyl)lysine + NAD+ <=> Enzyme N6-(lipoyl)lysine + NADH + H+ (R07618, EC 1.8.1.4). Catalysed by dihydrolipoyl dehydrogenase: KO02_03670, KO02_03685.
7. Succinyl-CoA <=> Succinate. ATP + Succinate + CoA <=> ADP + Orthophosphate + Succinyl-CoA (R00405, EC 6.2.1.5). Catalysed by succinyl-CoA synthetase alpha subunit: KO02_04310; succinyl-CoA synthetase beta subunit: sucC (KO02_03645). Alternatively: Succinyl-CoA + Acetate <=> Acetyl-CoA + Succinate (R10343, EC 2.8.3.18). Catalysed by succinyl-CoA:acetate CoA-transferase: KO02_04335.
8. Succinate <=> Fumarate. Quinone + Succinate <=> Hydroquinone + Fumarate (R02164, EC 1.3.5.1). Catalysed by succinate dehydrogenase flavoprotein subunit: sdhA (KO02_02595); succinate dehydrogenase iron-sulfur subunit: KO02_02590, KO02_08195; succinate dehydrogenase cytochrome b subunit: KO02_02600.
9. Fumarate <=> (S)-Malate. (S)-Malate <=> Fumarate + H2O (R01082, EC 4.2.1.2). Catalysed by fumarate hydratase, class II: fumC (KO02_20570).
10. (S)-Malate => Oxaloacetate. (S)-Malate + NAD+ <=> Oxaloacetate + NADH + H+ (R00342, EC 1.1.1.37). Catalysed by malate dehydrogenase: KO02_17125. Alternatively: (S)-Malate + Quinone <=> Oxaloacetate + Hydroquinone (R00361, EC 1.1.5.4). Catalysed by malate dehydrogenase (quinone): KO02_07995.

## Reaction sequence 2
1. Pyruvate + Thiamin diphosphate => 2-(alpha-Hydroxyethyl)thiamine diphosphate. Pyruvate + Thiamin diphosphate <=> 2-(alpha-Hydroxyethyl)thiamine diphosphate + CO2 (R00014, EC 1.2.4.1). Catalysed by pyruvate dehydrogenase E1 component subunit alpha: KO02_02290; pyruvate dehydrogenase E1 component subunit beta: KO02_00765.
2. 2-(alpha-Hydroxyethyl)thiamine diphosphate + Enzyme N6-(lipoyl)lysine <=> [Dihydrolipoyllysine-residue acetyltransferase] S-acetyldihydrolipoyllysine + Thiamin diphosphate (R03270, EC 1.2.4.1). Catalysed by pyruvate dehydrogenase E1 component subunit alpha: KO02_02290; pyruvate dehydrogenase E1 component subunit beta: KO02_00765.
3. [Dihydrolipoyllysine-residue acetyltransferase] S-acetyldihydrolipoyllysine <=> Acetyl-CoA + Enzyme N6-(dihydrolipoyl)lysine. Acetyl-CoA + Enzyme N6-(dihydrolipoyl)lysine <=> CoA + [Dihydrolipoyllysine-residue acetyltransferase] S-acetyldihydrolipoyllysine (R02569, EC 2.3.1.12). Catalysed by pyruvate dehydrogenase E2 component (dihydrolipoyllysine-residue acetyltransferase): KO02_02295.
  Alternative to steps 1-3: Pyruvate => Acetyl-CoA. Pyruvate + CoA + NAD+ <=> Acetyl-CoA + CO2 + NADH + H+ (R00209, EC 1.2.1.104). Catalysed by pyruvate dehydrogenase E1 component subunit alpha: KO02_02290; pyruvate dehydrogenase E1 component subunit beta: KO02_00765; dihydrolipoyl dehydrogenase: KO02_03670, KO02_03685; pyruvate dehydrogenase E2 component (dihydrolipoyllysine-residue acetyltransferase): KO02_02295.
4. Enzyme N6-(dihydrolipoyl)lysine <=> Enzyme N6-(lipoyl)lysine. Reaction R07618 (KO02_03670, KO02_03685), as in step 6 of reaction sequence 1.

## Further reactions
  Oxaloacetate => Phosphoenolpyruvate. ATP + Oxaloacetate <=> ADP + Phosphoenolpyruvate + CO2 (R00341, EC 4.1.1.49). Catalysed by phosphoenolpyruvate carboxykinase (ATP): KO02_06040.

This pathway is Citrate cycle (TCA cycle) - Sphingobacterium sp. ML3W.
KEGG pathway sht00020
Class: Metabolism > Carbohydrate metabolism

## Modules complete in this genome
  Citrate cycle, first carbon oxidation, oxaloacetate => 2-oxoglutarate (M00010)
  Citrate cycle, second carbon oxidation, 2-oxoglutarate => oxaloacetate (M00011)
  Gluconeogenesis, oxaloacetate => fructose-6P (M00003)
  Citrate cycle (TCA cycle, Krebs cycle) (M00009)
  Pyruvate oxidation, pyruvate => acetyl-CoA (M00307)
  Methylcitrate cycle (M00982)
